Pathway: Pentose phosphate pathway - Pseudoalteromonas sp. JSTW
KEGG pathway psjs00030
Organism: Pseudoalteromonas sp. JSTW (Prokaryotes > Bacteria > other Gammaproteobacteria > Pseudoalteromonas)
The steps and any description are KEGG's general ones. This genome's genes are matched to them by orthology.
Only part of this genome's gene assignments is listed here.
Class: Metabolism > Carbohydrate metabolism

The pentose phosphate pathway is a process of glucose turnover that produces NADPH as reducing equivalents and pentoses as essential parts of nucleotides. There are two different phases in the pathway. One is irreversible oxidative phase in which glucose-6P is converted to ribulose-5P by oxidative decarboxylation, and NADPH is generated. The other is reversible non-oxidative phase in which phosphorylated sugars are interconverted to generate xylulose-5P, ribulose-5P, and ribose-5P. Phosphoribosyl pyrophosphate (PRPP) formed from ribose-5P is an activated compound used in the biosynthesis of histidine and purine/pyrimidine nucleotides. This pathway map also shows the Entner-Doudoroff pathway where 6-P-gluconate is dehydrated and then cleaved into pyruvate and glyceraldehyde-3P.

## Pentose phosphate pathway (Pentose phosphate cycle) (module M00004, complete in this genome)
(1) beta-D-Glucose 6-phosphate => D-Glucono-1,5-lactone 6-phosphate. beta-D-Glucose 6-phosphate + NADP+ <=> D-Glucono-1,5-lactone 6-phosphate + NADPH + H+ (R02736, EC 1.1.1.363, 1.1.1.49). Catalysed by glucose-6-phosphate 1-dehydrogenase: zwf (GZH31_05840). Alternatively: beta-D-Glucose 6-phosphate + NAD+ <=> D-Glucono-1,5-lactone 6-phosphate + NADH + H+ (R10907, EC 1.1.1.363). Catalysed by glucose-6-phosphate 1-dehydrogenase: zwf.
(2) D-Glucono-1,5-lactone 6-phosphate => 6-Phospho-D-gluconate. D-Glucono-1,5-lactone 6-phosphate + H2O <=> 6-Phospho-D-gluconate (R02035, EC 3.1.1.31). Catalysed by 6-phosphogluconolactonase: pgl (GZH31_05845).
(3) 6-Phospho-D-gluconate => D-Ribulose 5-phosphate. 6-Phospho-D-gluconate + NADP+ <=> D-Ribulose 5-phosphate + CO2 + NADPH + H+ (R01528, EC 1.1.1.44). Catalysed by 6-phosphogluconate dehydrogenase: gndA (GZH31_08635). Alternatively: 6-Phospho-D-gluconate + NAD+ <=> D-Ribulose 5-phosphate + CO2 + NADH + H+ (R10221, EC 1.1.1.343). Catalysed by 6-phosphogluconate dehydrogenase: gndA.
(4) D-Ribulose 5-phosphate <=> D-Xylulose 5-phosphate (R01529, EC 5.1.3.1). Catalysed by ribulose-phosphate 3-epimerase: rpe (GZH31_14320).
(5) From the product of step 3: D-Ribulose 5-phosphate <=> D-Ribose 5-phosphate. D-Ribose 5-phosphate <=> D-Ribulose 5-phosphate (R01056, EC 5.3.1.6). Catalysed by ribose 5-phosphate isomerase A: rpiA (GZH31_12300).
(6) D-Ribose 5-phosphate + D-Xylulose 5-phosphate <=> Sedoheptulose 7-phosphate + D-Glyceraldehyde 3-phosphate. Sedoheptulose 7-phosphate + D-Glyceraldehyde 3-phosphate <=> D-Ribose 5-phosphate + D-Xylulose 5-phosphate (R01641, EC 2.2.1.1). Catalysed by transketolase: tkt (GZH31_03245), tkt (GZH31_16125).
(7) Sedoheptulose 7-phosphate + D-Glyceraldehyde 3-phosphate <=> D-Erythrose 4-phosphate + D-Fructose 6-phosphate (R08575, EC 2.2.1.2). Catalysed by transaldolase: tal (GZH31_12335), tal (GZH31_16120).
(8) D-Erythrose 4-phosphate + D-Xylulose 5-phosphate <=> D-Fructose 6-phosphate + D-Glyceraldehyde 3-phosphate. D-Fructose 6-phosphate + D-Glyceraldehyde 3-phosphate <=> D-Erythrose 4-phosphate + D-Xylulose 5-phosphate (R01067, EC 2.2.1.1). Catalysed by transketolase: tkt.
(9) D-Fructose 6-phosphate <=> alpha-D-Glucose 6-phosphate. alpha-D-Glucose 6-phosphate <=> D-Fructose 6-phosphate (R13199, EC 5.3.1.9). Catalysed by glucose-6-phosphate isomerase: pgi (GZH31_05835).
(10) alpha-D-Glucose 6-phosphate <=> beta-D-Glucose 6-phosphate (R02739, EC 5.3.1.9). Catalysed by glucose-6-phosphate isomerase: pgi.

## Further reactions
- 6-Phospho-D-gluconate => 2-Dehydro-3-deoxy-6-phospho-D-gluconate. 6-Phospho-D-gluconate <=> 2-Dehydro-3-deoxy-6-phospho-D-gluconate + H2O (R02036, EC 4.2.1.12). Catalysed by phosphogluconate dehydratase: GZH31_07180.
- D-Ribose 5-phosphate <=> 5-Phospho-alpha-D-ribose 1-diphosphate. ATP + D-Ribose 5-phosphate <=> AMP + 5-Phospho-alpha-D-ribose 1-diphosphate (R01049, EC 2.7.6.1). Catalysed by ribose-phosphate pyrophosphokinase: GZH31_10285.
- 2-Dehydro-3-deoxy-D-gluconate => 2-Dehydro-3-deoxy-6-phospho-D-gluconate. ATP + 2-Dehydro-3-deoxy-D-gluconate <=> ADP + 2-Dehydro-3-deoxy-6-phospho-D-gluconate (R01541, EC 2.7.1.45). Catalysed by 2-dehydro-3-deoxygluconokinase: GZH31_18715.
- alpha-D-Glucose 6-phosphate <=> beta-D-Fructose 6-phosphate (R02740, EC 5.3.1.9). Catalysed by glucose-6-phosphate isomerase: pgi.
- 2-Deoxy-D-ribose 5-phosphate <=> D-Glyceraldehyde 3-phosphate. 2-Deoxy-D-ribose 5-phosphate <=> D-Glyceraldehyde 3-phosphate + Acetaldehyde (R01066, EC 4.1.2.4). Catalysed by deoxyribose-phosphate aldolase: deoC (GZH31_01650).

## Modules complete in this genome
- Pentose phosphate pathway (Pentose phosphate cycle) (M00004)
- PRPP biosynthesis, ribose-5P => PRPP (M00005)
- Pentose phosphate pathway, oxidative phase, glucose-6P => ribulose-5P (M00006)
- Pentose phosphate pathway, non-oxidative phase, fructose-6P => ribose-5P (M00007)
- Entner-Doudoroff pathway, glucose-6P => glyceraldehyde-3P + pyruvate (M00008)
